AGORA2 Escherichia coli O104 H4 str 11 3677: Zeatin biosynthesis
Organism: Escherichia coli O104 H4 str 11 3677
3 reactions and 4 genes.

1. 2-Isopentenyl-diphosphate:ATP delta2-isopentenyltransferase (2IPDPIPT)
   ATP + Dimethylallyl diphosphate + H+ <-> Isopentenyladenosine-5-triphosphate + Diphosphate  (cytosol)
   Genes: EUFG_RS05940 or WP_000259029.1 or WP_000764731.1

2. O-Acetyl-L-serine acetate-lyase (adding N6-substituted adenine) (ASAL)
   O-Acetyl-L-serine + trans-Zeatin <-> Acetate + H+ + Lupinate  (cytosol)
   Genes: WP_001082240.1

3. 2-Isopentenyl-diphosphate:ADP delta2-isopentenyltransferase (IPDPIPT)
   ADP + Dimethylallyl diphosphate + H+ <-> Isopnetenyladenosine-5-diphosphate + Diphosphate  (cytosol)
   Genes: WP_000764731.1 or EUFG_RS05940 or WP_000259029.1

Genes: EUFG_RS05940, WP_000259029.1, WP_000764731.1, WP_001082240.1